MetaCyc:D-galactose detoxification in an organism or community that the file does not name
Subsystem of Model Exported from COBRA Toolbox (emilpaulitz/PCM), a genome-scale metabolic model of an organism or community that the file does not name. It holds 3 reactions and 7 genes.

reaction | equation | compartment | EC | gene rule | PMID
UGE_h: UDPG epimerase | UDP-Glucose <=> UDP-alpha-D-galactose | chloroplast | 5.1.3.2 | LOC116261979 | -
R00502: UTP:alpha-D-galactose-1-phosphate uridylyltransferase | Uridine triphosphate + alpha-D-Galactose 1-phosphate <=> Diphosphate, Pyrophosphate + UDP-alpha-D-galactose + H+, proton | chloroplast | 2.7.7.10, 2.7.7.64 | Potri.002G077400 or Potri.005G183200 or Potri.019G034400 or Potri.006G233200 | -
R01092: ATP:alpha-D-galactose 1-phosphotransferase | Adenosine 5-triphosphate + H+, proton + alpha-D-Galactose <=> Adenosine 5-diphosphate + alpha-D-Galactose 1-phosphate | chloroplast | 2.7.1.6 | Potri.008G102800 or Potri.010G148100 | -

Genes: LOC116261979, Potri.008G102800, Potri.010G148100, Potri.002G077400, Potri.005G183200, Potri.019G034400, Potri.006G233200